ecModel (SysBioChalmers/EnzymeConstrained_humanModels): ROS detoxification
Organism: Homo sapiens
11 reactions and 5 genes.

reaction | equation | compartment | EC | gene rule | PMID
HMR_4767 | bilirubin + bilirubin-bisglucuronoside → 2 bilirubin-monoglucuronoside | endoplasmic reticulum | 2.4.1.95 | - | -
arm_HMR_3960: (arm) | 2 H+ + 2 O2- → pmet_HMR_3960 | cytosol | - | SOD3 or SOD2 or SOD1 or ENSG00000285441 | -
HMR_3960No1: (No1) | pmet_HMR_3960 [cytosol] + 1.3889e-08 prot_P08294 [extracellular] → H2O2 [cytosol] + O2 [cytosol] | several | - | SOD3 | -
HMR_3960No2: (No2) | pmet_HMR_3960 [cytosol] + 1.3889e-08 prot_P04179 [extracellular] → H2O2 [cytosol] + O2 [cytosol] | several | - | SOD2 | -
HMR_3960No3: (No3) | pmet_HMR_3960 [cytosol] + 1.3889e-08 prot_P00441 [extracellular] → H2O2 [cytosol] + O2 [cytosol] | several | - | SOD1 | -
HMR_3980No1: (No1) | 2 H2O2 [cytosol] + 2.5602e-09 prot_P04040 [extracellular] → 2 H2O [cytosol] + O2 [cytosol] | several | - | CAT | -
HMR_3982No1: (No1) | 2 H2O2 [mitochondria] + 2.5602e-09 prot_P04040 [extracellular] → 2 H2O [mitochondria] + O2 [mitochondria] | several | - | CAT | -
HMR_8409No1: (No1) | 2 H+ + 2 O2- + 1.3889e-08 prot_P08294 → H2O2 + O2 | extracellular | - | SOD3 | -
HMR_8410No1: (No1) | 2 H+ [mitochondria] + 2 O2- [mitochondria] + 1.3889e-08 prot_P04179 [extracellular] → H2O2 [mitochondria] + O2 [mitochondria] | several | - | SOD2 | -
HMR_8413No1: (No1) | 2 H+ [nucleus] + 2 O2- [nucleus] + 1.3889e-08 prot_P00441 [extracellular] → H2O2 [nucleus] + O2 [nucleus] | several | - | SOD1 | -
HMR_8415No1: (No1) | 2 H+ [peroxisome] + 2 O2- [peroxisome] + 1.3889e-08 prot_P00441 [extracellular] → H2O2 [peroxisome] + O2 [peroxisome] | several | - | SOD1 | -

Genes: SOD3, SOD2, SOD1, ENSG00000285441, CAT